Amino sugar and nucleotide sugar metabolism - Yersinia pestis KIM10+ (biovar Mediaevalis)
KEGG pathway ypk00520
Organism: Yersinia pestis KIM10+ (biovar Mediaevalis) (Prokaryotes > Bacteria > Enterobacteria > Yersinia)
Derived from the reference map by orthology, which does not show that the pathway is active here.
Class: Metabolism > Glycan biosynthesis and metabolism

## UDP-MurNAc biosynthesis, Fru-6P => UDP-MurNAc (module M00995, complete in this genome)
1) D-Fructose 6-phosphate => D-Glucosamine 6-phosphate. L-Glutamine + D-Fructose 6-phosphate <=> L-Glutamate + D-Glucosamine 6-phosphate (R00768, EC 2.6.1.16). Catalysed by glutamine---fructose-6-phosphate transaminase (isomerizing): glmS (y4132).
2) D-Glucosamine 6-phosphate <=> alpha-D-Glucosamine 1-phosphate. alpha-D-Glucosamine 1-phosphate <=> D-Glucosamine 6-phosphate (R02060, EC 5.4.2.10). Catalysed by phosphoglucosamine mutase: mrsA (y0684).
3) alpha-D-Glucosamine 1-phosphate => N-Acetyl-alpha-D-glucosamine 1-phosphate. Acetyl-CoA + alpha-D-Glucosamine 1-phosphate <=> CoA + N-Acetyl-alpha-D-glucosamine 1-phosphate (R05332, EC 2.3.1.157). Catalysed by bifunctional UDP-N-acetylglucosamine pyrophosphorylase / glucosamine-1-phosphate N-acetyltransferase: glmU (y4133).
4) N-Acetyl-alpha-D-glucosamine 1-phosphate => UDP-N-acetyl-alpha-D-glucosamine. UTP + N-Acetyl-alpha-D-glucosamine 1-phosphate <=> Diphosphate + UDP-N-acetyl-alpha-D-glucosamine (R00416, EC 2.7.7.23). Catalysed by bifunctional UDP-N-acetylglucosamine pyrophosphorylase / glucosamine-1-phosphate N-acetyltransferase: glmU.
5) UDP-N-acetyl-alpha-D-glucosamine => UDP-N-acetyl-3-(1-carboxyvinyl)-D-glucosamine. Phosphoenolpyruvate + UDP-N-acetyl-alpha-D-glucosamine <=> UDP-N-acetyl-3-(1-carboxyvinyl)-D-glucosamine + Orthophosphate (R00660, EC 2.5.1.7). Catalysed by UDP-N-acetylglucosamine 1-carboxyvinyltransferase: murA (y0140).
6) UDP-N-acetyl-3-(1-carboxyvinyl)-D-glucosamine => UDP-N-acetylmuramate. UDP-N-acetylmuramate + NAD+ <=> UDP-N-acetyl-3-(1-carboxyvinyl)-D-glucosamine + NADH + H+ (R03191, EC 1.3.1.98). Catalysed by UDP-N-acetylmuramate dehydrogenase: murB (y0471). Alternatively: UDP-N-acetylmuramate + NADP+ <=> UDP-N-acetyl-3-(1-carboxyvinyl)-D-glucosamine + NADPH + H+ (R03192, EC 1.3.1.98). Catalysed by UDP-N-acetylmuramate dehydrogenase: murB.

## UDP-Glc biosynthesis, Glc => UDP-Glc (module M00549, complete in this genome)
1) alpha-D-Glucose => alpha-D-Glucose 6-phosphate. ATP + alpha-D-Glucose <=> ADP + alpha-D-Glucose 6-phosphate (R01786, EC 2.7.1.2). Catalysed by glucokinase: glk (y1505).
2) alpha-D-Glucose 6-phosphate <=> D-Glucose 1-phosphate. D-Glucose 1-phosphate <=> alpha-D-Glucose 6-phosphate (R00959, EC 5.4.2.2). Catalysed by phosphoglucomutase: pgm (y1258).
3) D-Glucose 1-phosphate <=> UDP-glucose. UTP + D-Glucose 1-phosphate <=> Diphosphate + UDP-glucose (R00289, EC 2.7.7.9). Catalysed by UTP--glucose-1-phosphate uridylyltransferase: galF (y2630), galU (y2631).

## GDP-Man biosynthesis, Fru-6P => GDP-Man (module M01000, complete in this genome)
1) D-Fructose 6-phosphate <=> D-Mannose 6-phosphate. D-Mannose 6-phosphate <=> D-Fructose 6-phosphate (R00772, EC 5.3.1.8). Catalysed by mannose-6-phosphate isomerase: manA (y2105).
2) D-Mannose 6-phosphate <=> D-Mannose 1-phosphate (R01818, EC 5.4.2.8). Catalysed by phosphomannomutase: cpsG (y1083), cpsG (y1710).
3) D-Mannose 1-phosphate <=> GDP-mannose. GTP + D-Mannose 1-phosphate <=> Diphosphate + GDP-mannose (R00885, EC 2.7.7.13). Catalysed by mannose-1-phosphate guanylyltransferase: cpsB (y1081).

## UDP-Gal biosynthesis, Gal => UDP-Gal (module M00554, complete in this genome)
1) alpha-D-Galactose => alpha-D-Galactose 1-phosphate. ATP + alpha-D-Galactose <=> ADP + alpha-D-Galactose 1-phosphate (R01092, EC 2.7.1.6). Catalysed by galactokinase: galK (y3045).
2) alpha-D-Galactose 1-phosphate <=> UDP-alpha-D-galactose. UDP-glucose + alpha-D-Galactose 1-phosphate <=> D-Glucose 1-phosphate + UDP-alpha-D-galactose (R00955, EC 2.7.7.12). Catalysed by UDPglucose--hexose-1-phosphate uridylyltransferase: galT (y3044).

## Further reactions
1,6-Anhydro-N-acetyl-beta-muramate => N-Acetylmuramic acid 6-phosphate. ATP + 1,6-Anhydro-N-acetyl-beta-muramate + H2O <=> ADP + N-Acetylmuramic acid 6-phosphate (R12755, EC 2.7.1.170). Catalysed by anhydro-N-acetylmuramic acid kinase: y1963.
UDP-glucose => UDP-glucuronate. UDP-glucose + H2O + 2 NAD+ <=> UDP-glucuronate + 2 NADH + 2 H+ (R00286, EC 1.1.1.22). Catalysed by UDPglucose 6-dehydrogenase: y2147.
N-Acetyl-D-glucosamine => N-Acetyl-D-glucosamine 6-phosphate. ATP + N-Acetyl-D-glucosamine <=> ADP + N-Acetyl-D-glucosamine 6-phosphate (R01201, EC 2.7.1.59). Catalysed by N-acetylglucosamine kinase: y1788.
UDP-glucose <=> UDP-alpha-D-galactose (R00291, EC 5.1.3.2). Catalysed by UDP-glucose 4-epimerase: galE (y3043).
D-Glucosamine 6-phosphate => D-Fructose 6-phosphate. D-Glucosamine 6-phosphate + H2O <=> D-Fructose 6-phosphate + Ammonia (R00765, EC 3.5.99.6). Catalysed by glucosamine-6-phosphate deaminase: nagB (y1202).
UDP-N-acetyl-alpha-D-glucosamine <=> UDP-N-acetyl-D-mannosamine (R00420, EC 5.1.3.14). Catalysed by UDP-N-acetylglucosamine 2-epimerase (non-hydrolysing): wecB (y0364).
N-Acetyl-D-mannosamine => N-Acetyl-D-mannosamine 6-phosphate. ATP + N-Acetyl-D-mannosamine <=> ADP + N-Acetyl-D-mannosamine 6-phosphate (R02705, EC 2.7.1.60). Catalysed by N-acylmannosamine kinase: y1461.
N-Acetyl-D-mannosamine 6-phosphate <=> N-Acetyl-D-glucosamine 6-phosphate. N-Acetyl-D-glucosamine 6-phosphate <=> N-Acetyl-D-mannosamine 6-phosphate (R02087, EC 5.1.3.9). Catalysed by N-acylglucosamine-6-phosphate 2-epimerase: y1459.
N-Acetyl-D-glucosamine 6-phosphate => D-Glucosamine 6-phosphate. N-Acetyl-D-glucosamine 6-phosphate + H2O <=> D-Glucosamine 6-phosphate + Acetate (R02059, EC 3.5.1.25). Catalysed by N-acetylglucosamine-6-phosphate deacetylase: nagA (y1201).
N-Acetyl-D-glucosamine => N-Acetyl-D-glucosamine 6-phosphate. Protein N(pi)-phospho-L-histidine + N-Acetyl-D-glucosamine <=> Protein histidine + N-Acetyl-D-glucosamine 6-phosphate (R05199, EC 2.7.1.193). Catalysed by sugar PTS system EIIA component: crr (y1485); N-acetylglucosamine PTS system EIICBA or EIICB component: nagE (y1203).
Chitobiose => N-Acetyl-D-glucosamine. Chitobiose + H2O <=> 2 N-Acetyl-D-glucosamine (R00022, EC 3.2.1.52). Catalysed by beta-N-acetylhexosaminidase: y1775.
N-Acetylmuramic acid 6-phosphate <=> N-Acetyl-D-glucosamine 6-phosphate. (R)-Lactate + N-Acetyl-D-glucosamine 6-phosphate <=> N-Acetylmuramic acid 6-phosphate + H2O (R08555, EC 4.2.1.126). Catalysed by N-acetylmuramic acid 6-phosphate etherase: y1305.
N-Acetylmuramate => N-Acetylmuramic acid 6-phosphate. N-Acetylmuramate + Protein N(pi)-phospho-L-histidine <=> N-Acetylmuramic acid 6-phosphate + Protein histidine (R08559, EC 2.7.1.192). Catalysed by sugar PTS system EIIA component: crr.
alpha-D-Glucose 6-phosphate <=> beta-D-Fructose 6-phosphate (R02740, EC 5.3.1.9). Catalysed by glucose-6-phosphate isomerase: pgi (y0024).
alpha-D-Glucose 6-phosphate <=> D-Fructose 6-phosphate (R13199, EC 5.3.1.9). Catalysed by glucose-6-phosphate isomerase: pgi.
D-Glucose 1-phosphate <=> ADP-glucose. ATP + D-Glucose 1-phosphate <=> Diphosphate + ADP-glucose (R00948, EC 2.7.7.27). Catalysed by glucose-1-phosphate adenylyltransferase: glgC (y3888).
D-Glucose 1-phosphate <=> CDP-glucose. CTP + D-Glucose 1-phosphate <=> Diphosphate + CDP-glucose (R00956, EC 2.7.7.33). Catalysed by glucose-1-phosphate cytidylyltransferase: y1068.
D-Glucose 1-phosphate => dTDP-glucose. dTTP + D-Glucose 1-phosphate <=> Diphosphate + dTDP-glucose (R02328, EC 2.7.7.24). Catalysed by glucose-1-phosphate thymidylyltransferase: rffH (y0367).
D-Mannose => D-Mannose 6-phosphate. Protein N(pi)-phospho-L-histidine + D-Mannose <=> Protein histidine + D-Mannose 6-phosphate (R02630, EC 2.7.1.191). Catalysed by mannose PTS system EIIAB component: manX (y2551); mannose PTS system EIIC component: manY (y2552); mannose PTS system EIID component: manZ (y2553).
D-Fructose => D-Fructose 6-phosphate. ATP + D-Fructose <=> ADP + D-Fructose 6-phosphate (R00760, EC 2.7.1.4). Catalysed by fructokinase: y0975.
D-Glucose => alpha-D-Glucose 6-phosphate. Protein N(pi)-phospho-L-histidine + D-Glucose <=> Protein histidine + alpha-D-Glucose 6-phosphate (R02738, EC 2.7.1.199). Catalysed by sugar PTS system EIIA component: crr; glucose PTS system EIICB or EIICBA component: ptsG (y1767).
N-Acetyl-D-galactosamine => N-Acetyl-D-galactosamine 6-phosphate. N-Acetyl-D-galactosamine + Protein N(pi)-phospho-L-histidine <=> N-Acetyl-D-galactosamine 6-phosphate + Protein histidine (R08366, EC 2.7.1.-). Catalysed by N-acetylgalactosamine PTS system EIIA component: y3222; N-acetylgalactosamine PTS system EIIB component: agaV (y3219); N-acetylgalactosamine PTS system EIIC component: y3220; N-acetylgalactosamine PTS system EIID component: y3221.
N-Acetyl-D-galactosamine 6-phosphate => D-Galactosamine 6-phosphate. N-Acetyl-D-galactosamine 6-phosphate + H2O <=> D-Galactosamine 6-phosphate + Acetate (R05168, EC 3.5.1.-). Catalysed by N-acetylgalactosamine-6-phosphate deacetylase: y3223.
D-Galactosamine => D-Galactosamine 6-phosphate. D-Galactosamine + Protein N(pi)-phospho-L-histidine <=> D-Galactosamine 6-phosphate + Protein histidine (R08367, EC 2.7.1.-). Catalysed by N-acetylgalactosamine PTS system EIIA component: y3222.

## Modules complete in this genome
UDP-Glc biosynthesis, Glc => UDP-Glc (M00549)
UDP-Gal biosynthesis, Gal => UDP-Gal (M00554)
UDP-GlcNAc biosynthesis, prokaryotes, Fru-6P => UDP-GlcNAc (M00909)
UDP-MurNAc biosynthesis, Fru-6P => UDP-MurNAc (M00995)
GDP-Man biosynthesis, Fru-6P => GDP-Man (M01000)
